Burkholderia.gladioli_23_model (LanCong07/maize): Transport of unknown mechanism
Organism: Burkholderia gladioli
2 reactions.
The model file names no subsystems; reactions are grouped by the subsystem or pathway that their identifiers have in BiGG, VMH, KEGG or MetaCyc, so a group may be only a fragment of its pathway.

Boundary reactions, extracellular space, leaves the system: Acetamide.

Boundary reactions, extracellular space, both ways: Thiamin.